One subsystem of SRR9222496.asm1 (Gibbons-Lab/2021_microbiome_course_data), a genome-scale metabolic model of an organism or community that the file does not name: 158 reactions and 104 genes (part 2 of 2).
The model file names no subsystems; reactions are grouped by the subsystem or pathway that their identifiers have in BiGG, VMH, KEGG or MetaCyc, so a group may be only a fragment of its pathway.

- ATP [cytosol] + H2O [cytosol] + Maltotriose [extracellular space] -> ADP [cytosol] + H+ [cytosol] + Maltotriose [cytosol] + Phosphate [cytosol]. Maltotriose transport via ABC system (EC 3.6.3), encoded by k141_145_34 or (k141_145_34 and k141_145_35) or (k141_145_34 and k141_33_59 and k141_93_66). MetaNetX MNXR101358.
- ATP [cytosol] + H2O [cytosol] + Maltose [extracellular space] -> ADP [cytosol] + H+ [cytosol] + Maltose [cytosol] + Phosphate [cytosol]. Maltose transport via ABC system (EC 3.6.3.19), encoded by k141_145_34 or k141_33_59 or (k141_145_34 and k141_145_35) or (k141_145_34 and k141_93_66) or (k141_145_46 and k141_33_59) or (k141_34_100 and k141_34_99) or (k141_34_82 and k141_34_83) or (k141_93_66 and k141_93_67) or (k141_33_59 and k141_34_100 and k141_34_99). Rhea 22132, 22133; MetaNetX MNXR101362.
- Maltose [extracellular space] + Phosphoenolpyruvate [cytosol] -> Maltose 6'-phosphate [cytosol] + Pyruvate [cytosol]. Maltose transport via PEP:Pyr PTS, encoded by k141_63_19 or (k141_63_19 and k141_91_34). MetaNetX MNXR101363.
- D-Malate [extracellular space] <-> D-Malate [cytosol]. D-Malate transport (transport mechanism unknown - evidence from biolog data), no gene assigned.
- 2 H+ [extracellular space] + L-Lactate [cytosol] + L-Malate [extracellular space] + Sodium [cytosol] -> 2 H+ [cytosol] + L-Lactate [extracellular space] + L-Malate [cytosol] + Sodium [extracellular space]. Malate HNa lactate antiporter, encoded by k141_105_82. MetaNetX MNXR101369.
- H+ [extracellular space] + L-Malate [extracellular space] -> H+ [cytosol] + L-Malate [cytosol]. L malate reversible transport via proton symport, encoded by k141_34_51. MetaNetX MNXR101372.
- ATP [cytosol] + H2O [cytosol] + Mannotetraose [extracellular space] -> ADP [cytosol] + H+ [cytosol] + Mannotetraose [cytosol] + Phosphate [cytosol]. Mannotetraose transport via ABC transporter, no gene assigned. MetaNetX MNXR101399.
- D-Mannose [extracellular space] + Phosphoenolpyruvate [cytosol] -> D-Mannose 6-phosphate [cytosol] + Pyruvate [cytosol]. D-mannose transport via PEP:Pyr PTS, encoded by k141_63_19 or (k141_63_17 and k141_63_19) or (k141_63_17 and k141_63_19 and k141_91_34). MetaNetX MNXR101401.
- ATP [cytosol] + H2O [cytosol] + Melibiose [extracellular space] -> ADP [cytosol] + H+ [cytosol] + Melibiose [cytosol] + Phosphate [cytosol]. Melibiose transport via ABC system (import), encoded by k141_145_34 and k141_145_35. MetaNetX MNXR138586.
- ATP [cytosol] + H2O [cytosol] + D-Methionine [extracellular space] -> ADP [cytosol] + H+ [cytosol] + D-Methionine [cytosol] + Phosphate [cytosol]. D-methionine transport via ABC system, encoded by k141_116_11 or k141_13_8 or k141_34_18 or k141_91_70 or (k141_91_138 and k141_91_139). Rhea 29767, 29768; MetaNetX MNXR101472.
- ATP [cytosol] + H2O [cytosol] + L methionine R oxide [extracellular space] -> ADP [cytosol] + H+ [cytosol] + L methionine R oxide [cytosol] + Phosphate [cytosol]. L methionine R oxide transport via ABC system, encoded by k141_91_70 or (k141_91_138 and k141_91_139). MetaNetX MNXR101487.
- ATP [cytosol] + H2O [cytosol] + L Methionine S oxide [extracellular space] -> ADP [cytosol] + H+ [cytosol] + L Methionine S oxide [cytosol] + Phosphate [cytosol]. L methionine S oxide transport via ABC system, encoded by k141_91_70 or (k141_91_138 and k141_91_139). MetaNetX MNXR101482.
- ATP [cytosol] + H2O [cytosol] + L-Methionine [extracellular space] -> ADP [cytosol] + H+ [cytosol] + L-Methionine [cytosol] + Phosphate [cytosol]. L-methionine transport via ABC system, encoded by k141_116_11 or k141_149_12 or k141_149_13 or k141_34_18 or k141_53_12 or k141_91_138 or k141_91_139 or k141_91_70 or (k141_91_138 and k141_91_139). Rhea 29779, 29780; MetaNetX MNXR101489.
- D-Mannitol 1-phosphate [extracellular space] <-> D-Mannitol 1-phosphate [cytosol]. D-Mannitol 1-phosphate transport (transport mechanism unknown - evidence from biolog data), no gene assigned.
- D-Mannitol [extracellular space] + Phosphoenolpyruvate [cytosol] -> D-Mannitol 1-phosphate [cytosol] + Pyruvate [cytosol]. Mannitol transport via PEP:Pyr PTS, encoded by k141_63_19 or (k141_63_19 and k141_91_34). MetaNetX MNXR101677.
- ATP [cytosol] + H2O [cytosol] + Methanesulfonate [extracellular space] -> ADP [cytosol] + H+ [cytosol] + Methanesulfonate [cytosol] + Phosphate [cytosol]. Methanesulfonate transport via ABC system, encoded by k141_35_2. MetaNetX MNXR101741.
- 4 H+ [cytosol] + Sodium [cytosol] + NADH [cytosol] + Ubiquinone-8 [cytosol] -> 3 H+ [periplasm] + Sodium [periplasm] + NAD+ [cytosol] + Ubiquinol-8 [cytosol]. NADH: quinone oxidoreductas, NQR-type, encoded by k141_173_96. MetaNetX MNXR101878.
- Potassium [periplasm] + Sodium [periplasm] -> Potassium [cytosol] + Sodium [cytosol]. Potassium/sodium symport system (periplasm), encoded by k141_74_42.
- Potassium [extracellular space] <-> Potassium [cytosol]. Potassium transport via uniport (facilitated diffusion), encoded by k141_74_41. Rhea 29463, 29464; MetaNetX MNXR100950.
- Potassium [cytosol] + Ammonium [extracellular space] -> Potassium [extracellular space] + Ammonium [cytosol]. Ammonium transport out via K+ antiport, encoded by k141_105_39. MetaNetX MNXR101952.
- H+ [periplasm] + Ammonium [periplasm] -> H+ [cytosol] + Ammonium [cytosol]. Ammonia ireversible transport (periplasm), encoded by k141_105_39 or k141_91_57. MetaNetX MNXR101953.
- Oxalate [extracellular space] <-> Oxalate [cytosol]. OXAt_1, no gene assigned.
- ATP [cytosol] + H2O [cytosol] + Phosphate [extracellular space] -> ADP [cytosol] + H+ [cytosol] + 2 Phosphate [cytosol]. Phosphate transport via ABC system (EC 3.6.3.27), encoded by k141_54_100 or k141_54_92 or k141_54_98 or k141_54_99 or (k141_54_92 and k141_54_98) or (k141_54_92 and k141_54_98 and k141_54_99) or (k141_54_100 and k141_54_92 and k141_54_98 and k141_54_99). Rhea 24440, 24441; MetaNetX MNXR102870.
- 3 Sodium [extracellular space] + Phosphate [extracellular space] -> 3 Sodium [cytosol] + Phosphate [cytosol]. Phosphate transport in/out via three Na+ symporter, encoded by k141_115_91 or k141_127_58. MetaNetX MNXR102874.
- Propanoyl phosphate [extracellular space] <-> Propanoyl phosphate [cytosol]. Propanoyl phosphate transport (transport mechanism unknown - evidence from biolog data), no gene assigned.
- ATP [cytosol] + H2O [cytosol] + Diphosphate [extracellular space] -> ADP [cytosol] + H+ [cytosol] + Phosphate [cytosol] + Diphosphate [cytosol]. Diphosphate transport in via ABC system, encoded by k141_54_100 and k141_54_92 and k141_54_98 and k141_54_99. MetaNetX MNXR103111.
- ATP [cytosol] + H2O [cytosol] + Proline-histidine-glutamine tripeptide [extracellular space] -> ADP [cytosol] + H+ [cytosol] + Phosphate [cytosol] + Proline-histidine-glutamine tripeptide [cytosol]. Tripeptide Opp3 transport, encoded by k141_89_33 and k141_89_34 and k141_89_35 and k141_89_36 and k141_89_37.
- ATP [cytosol] + H2O [cytosol] + L-Proline [extracellular space] -> ADP [cytosol] + H+ [cytosol] + Phosphate [cytosol] + L-Proline [cytosol]. L-proline transport via ABC system, encoded by k141_149_12 or k141_149_13 or k141_34_4 or k141_53_12 or k141_91_138 or k141_91_139 or (k141_34_4 and k141_54_99). Rhea 29815, 29816; MetaNetX MNXR103210.
- ATP [cytosol] + H2O [cytosol] + Putrescine [extracellular space] -> ADP [cytosol] + H+ [cytosol] + Phosphate [cytosol] + Putrescine [cytosol]. Putrescine transport via ABC system (EC 3.6.3.31), encoded by k141_145_68 or k141_16_12 or k141_22_67 or k141_34_18 or (k141_16_12 and k141_16_13 and k141_16_14) or (k141_16_12 and k141_16_13 and k141_16_14 and k141_16_15). Rhea 29995, 29996; MetaNetX MNXR103338.
- H+ [extracellular space] + Riboflavin C17H20N4O6 [extracellular space] -> H+ [cytosol] + Riboflavin C17H20N4O6 [cytosol]. Riboflavin transport in via proton symport, encoded by k141_81_2 or (k141_22_67 and k141_22_68 and k141_22_69 and k141_81_2). MetaNetX MNXR104030.
- ATP [cytosol] + H2O [cytosol] + L-Rhamnose [extracellular space] -> ADP [cytosol] + H+ [cytosol] + Phosphate [cytosol] + L-Rhamnose [cytosol]. L-rhamnose transport (ATP-dependent), encoded by k141_89_34 and k141_89_35 and k141_89_36. MetaNetX MNXR104040.
- Phosphoenolpyruvate [cytosol] + Salicin [extracellular space] -> Pyruvate [cytosol] + Salicin 6-phosphate [cytosol]. Salicin transport via PEP:Pyr PTS, encoded by k141_63_19 or (k141_63_19 and k141_91_34). MetaNetX MNXR104266.
- Salicylate [extracellular space] <-> Salicylate [cytosol]. SALCt, no gene assigned.
- ATP [cytosol] + H2O [cytosol] + Serine-glutamine-glycine tripeptide [extracellular space] -> ADP [cytosol] + H+ [cytosol] + Phosphate [cytosol] + Serine-glutamine-glycine tripeptide [cytosol]. Tripeptide transport, encoded by k141_89_33 and k141_89_34 and k141_89_35 and k141_89_36 and k141_89_37.
- ATP [cytosol] + H2O [cytosol] + Iron bound extracellular staphyloferrin B [extracellular space] -> ADP [cytosol] + Fe2+ [cytosol] + H+ [cytosol] + Phosphate [cytosol] + Staphyloferrin B [cytosol]. Siderophore Mediated Iron Acquisition: Staphyloferrin A transport via ABC, encoded by k141_129_47.
- Staphyloferrin B [cytosol] -> Staphyloferrin B [extracellular space]. STFRNBt, no gene assigned.
- ATP [cytosol] + H2O [cytosol] + Iron bound extracellular staphyloferrin A [extracellular space] -> ADP [cytosol] + Fe2+ [cytosol] + H+ [cytosol] + Phosphate [cytosol] + Staphyloferrin A [cytosol]. Siderophore Mediated Iron Acquisition: Staphyloferrin B transport via ABC, encoded by k141_129_46 and k141_129_47.
- ATP [cytosol] + H2O [cytosol] + Staphyloferrin A [cytosol] -> ADP [cytosol] + H+ [cytosol] + Phosphate [cytosol] + Staphyloferrin A [extracellular space]. Siderophore Mediated Iron Acquisition: Staphyloferrin A export, encoded by k141_129_47.
- H+ [extracellular space] + Sulfate [extracellular space] -> H+ [cytosol] + Sulfate [cytosol]. Sulfate transport in via proton symport, encoded by k141_103_16. Rhea 28574, 28575; MetaNetX MNXR104466.
- ATP [cytosol] + H2O [cytosol] + Spermidine [extracellular space] -> ADP [cytosol] + H+ [cytosol] + Phosphate [cytosol] + Spermidine [cytosol]. Spermidine transport via ABC system (EC 3.6.3.31), encoded by k141_16_12 or k141_16_14 or (k141_16_12 and k141_16_13 and k141_16_14) or (k141_16_12 and k141_16_13 and k141_16_14 and k141_16_15). Rhea 29999, 30000; MetaNetX MNXR104494.
- ATP [cytosol] + H2O [cytosol] + Sucrose [periplasm] -> ADP [cytosol] + H+ [cytosol] + Phosphate [cytosol] + Sucrose [cytosol]. Sucrose ABC transporter (periplasm), encoded by k141_33_59 and k141_50_7. MetaNetX MNXR104639.
- Phosphoenolpyruvate [cytosol] + Sucrose [extracellular space] -> Pyruvate [cytosol] + Sucrose 6-phosphate [cytosol]. Sucrose transport via PEP:Pyr PTS, encoded by k141_63_19 or (k141_63_19 and k141_91_34). MetaNetX MNXR104643.
- ATP [cytosol] + H2O [cytosol] + Sulfate [extracellular space] -> ADP [cytosol] + H+ [cytosol] + Phosphate [cytosol] + Sulfate [cytosol]. Sulfate transport via ABC system (EC 3.6.3.25), encoded by k141_22_34 or (k141_22_32 and k141_91_8) or (k141_91_7 and k141_91_8) or (k141_22_31 and k141_22_32 and k141_22_33 and k141_22_34). Rhea 10192, 10193; MetaNetX MNXR104655.
- Sulfur [extracellular space] <-> Sulfur [cytosol]. Sulfur diffusion, spontaneous (no gene). MetaNetX MNXR138845.
- D-tartrate [extracellular space] <-> D-tartrate [cytosol]. D-tartrate transport (transport mechanism unknown - evidence from biolog data), no gene assigned.
- L-tartrate [extracellular space] <-> L-tartrate [cytosol]. L-tartrate transport (transport mechanism unknown - evidence from biolog data), no gene assigned.
- ATP [cytosol] + H2O [cytosol] + Taurine [extracellular space] -> ADP [cytosol] + H+ [cytosol] + Phosphate [cytosol] + Taurine [cytosol]. Taurine transport via ABC system (EC 3.6.3.36), encoded by k141_35_2. Rhea 14613, 14614; MetaNetX MNXR104732.
- ATP [cytosol] + H2O [cytosol] + Thiamin [extracellular space] -> ADP [cytosol] + H+ [cytosol] + Phosphate [cytosol] + Thiamin [cytosol]. Thiamine transport via ABC system, encoded by k141_35_6 or (k141_35_5 and k141_35_6). MetaNetX MNXR138862.
- ATP [cytosol] + H2O [cytosol] + Trehalose [extracellular space] -> ADP [cytosol] + H+ [cytosol] + Phosphate [cytosol] + Trehalose [cytosol]. Trehalose  transport via ABC system, encoded by k141_145_34 or (k141_145_46 and k141_33_59). MetaNetX MNXR104930.
- Phosphoenolpyruvate [cytosol] + Trehalose [extracellular space] -> Pyruvate [cytosol] + Alpha,alpha'-Trehalose 6-phosphate [cytosol]. Trehalose transport via PEP:Pyr PTS (EC 2.7.1.69), encoded by k141_63_19 or (k141_63_19 and k141_91_34). MetaNetX MNXR104931.
- ATP [cytosol] + H2O [cytosol] + Thiosulfate [extracellular space] -> ADP [cytosol] + H+ [cytosol] + Phosphate [cytosol] + Thiosulfate [cytosol]. Thiosulfate transport via ABC system (EC 3.6.3.25), encoded by (k141_22_32 and k141_91_8) or (k141_91_7 and k141_91_8) or (k141_22_31 and k141_22_32 and k141_22_33 and k141_22_34). Rhea 29871, 29872; MetaNetX MNXR104964.
- H+ [extracellular space] + Urate [extracellular space] -> H+ [cytosol] + Urate [cytosol]. Urate permease, encoded by k141_145_118. MetaNetX MNXR105146.
- H+ [extracellular space] + Uracil [extracellular space] -> H+ [cytosol] + Uracil [cytosol]. Uracil transport in via proton symport, encoded by k141_145_118 or k141_81_1. Rhea 29239, 29240; MetaNetX MNXR105148.
- ATP [cytosol] + H2O [cytosol] + L-Valine [extracellular space] -> ADP [cytosol] + H+ [cytosol] + Phosphate [cytosol] + L-Valine [cytosol]. L-valine transport via ABC system, encoded by k141_149_12 or k141_149_13 or k141_53_12 or k141_91_138 or k141_91_139 or (k141_129_39 and k141_35_6). Rhea 29803, 29804; MetaNetX MNXR105187.
- H+ [extracellular space] + Xanthine [extracellular space] -> H+ [cytosol] + Xanthine [cytosol]. Xanthine transport in via proton symport, encoded by k141_145_118. Rhea 29663, 29664; MetaNetX MNXR105227.
- ATP [cytosol] + H2O [cytosol] + Xylotriose [extracellular space] -> ADP [cytosol] + H+ [cytosol] + Phosphate [cytosol] + Xylotriose [cytosol]. Xylotriose ABC transport, no gene assigned. MetaNetX MNXR105250.
- ATP [cytosol] + H2O [cytosol] + Xylan (4 backbone units, 1 glcur side chain) [extracellular space] -> ADP [cytosol] + H+ [cytosol] + Phosphate [cytosol] + Xylan (4 backbone units, 1 glcur side chain) [cytosol]. Oligo-xylan ABC transport, encoded by k141_89_34 and k141_89_35 and k141_89_36. MetaNetX MNXR105251.
- ATP [cytosol] + H2O [cytosol] + Xylobiose [extracellular space] -> ADP [cytosol] + H+ [cytosol] + Phosphate [cytosol] + Xylobiose [cytosol]. Xylobiose ABC transport, no gene assigned. MetaNetX MNXR105252.
- ATP [cytosol] + H2O [cytosol] + D-Xylose [extracellular space] -> ADP [cytosol] + H+ [cytosol] + Phosphate [cytosol] + D-Xylose [cytosol]. D-xylose transport via ABC system, encoded by (k141_171_31 and k141_22_8 and k141_34_78) or (k141_89_34 and k141_89_35 and k141_89_36). Rhea 29899, 29900; MetaNetX MNXR105268.
- H+ [extracellular space] + D-Xylose [extracellular space] -> H+ [cytosol] + D-Xylose [cytosol]. D-xylose transport in via proton symport, encoded by k141_96_5. Rhea 28959, 28960; MetaNetX MNXR105271.
- ATP [cytosol] + H2O [cytosol] + Zinc [extracellular space] -> ADP [cytosol] + H+ [cytosol] + Phosphate [cytosol] + Zinc [cytosol]. Zinc transport via ABC system (EC 3.6.3.5), encoded by k141_145_17 or k141_89_51 or (k141_54_87 and k141_89_52) or (k141_70_1 and k141_89_52) or (k141_89_51 and k141_89_52). Rhea 29795, 29796; MetaNetX MNXR105281.
- Folate [extracellular space] -> Folate [cytosol]. Facilitated diffusion, encoded by k141_22_67 and k141_22_68 and k141_22_69. MetaNetX MNXR105408.
- R Acetoin [extracellular space] + ATP [cytosol] + H2O [cytosol] -> R Acetoin [cytosol] + ADP [cytosol] + H+ [cytosol] + Phosphate [cytosol]. Acetoin transport via ABC system, encoded by k141_116_11 or (k141_33_52 and k141_90_16). MetaNetX MNXR95424.
- R Acetoin [cytosol] + ATP [cytosol] + H2O [cytosol] -> R Acetoin [extracellular space] + ADP [cytosol] + H+ [cytosol] + Phosphate [cytosol]. Acetoin efflux  via ABC system, encoded by k141_33_52 and k141_90_16. MetaNetX MNXR95425.
- Co2+ [cytosol] <-> Co2+ [extracellular space]. Cobalt (Co+2) transport via diffusion (extracellular to cytoplasm), encoded by k141_127_61 or k141_73_57. Rhea 28578, 28579; MetaNetX MNXR96821.
- ATP [cytosol] + Co2+ [extracellular space] + H2O [cytosol] -> ADP [cytosol] + Co2+ [cytosol] + H+ [cytosol] + Phosphate [cytosol]. Cobalt transport via ABC system, encoded by k141_22_67 or k141_22_68 or k141_54_87 or (k141_22_67 and k141_22_68 and k141_22_69). Rhea 32779, 32780; MetaNetX MNXR96862.
- ATP [cytosol] + Copper [extracellular space] + H2O [cytosol] -> ADP [cytosol] + Copper [cytosol] + H+ [cytosol] + Phosphate [cytosol]. Copper transport via ABC system (EC 3.6.3.4), encoded by k141_127_10. Rhea 10376, 10377; MetaNetX MNXR96952.
- ATP [cytosol] + Copper [cytosol] + H2O [cytosol] -> ADP [cytosol] + Copper [extracellular space] + H+ [cytosol] + Phosphate [cytosol]. Copper export via ATPase (EC 3.6.3.4), encoded by k141_127_10. Rhea 10376, 10377; MetaNetX MNXR96950.
- ATP [cytosol] + H2O [cytosol] + Magnesium [extracellular space] -> ADP [cytosol] + H+ [cytosol] + Magnesium [cytosol] + Phosphate [cytosol]. Magnesium transport via ABC system (EC 3.6.3.2), encoded by k141_62_14 or k141_73_57. Rhea 10260, 10261; MetaNetX MNXR101505.
- Magnesium [cytosol] <-> Magnesium [extracellular space]. Magnesium transport in/out via permease (no H+), encoded by k141_127_61 or k141_22_46 or k141_73_57. Rhea 29827, 29828; MetaNetX MNXR101507.
- ATP [cytosol] + H2O [cytosol] + Manganese [extracellular space] -> ADP [cytosol] + H+ [cytosol] + Manganese [cytosol] + Phosphate [cytosol]. Manganese transport via ABC system (EC 3.6.3.35), encoded by k141_116_17 or k141_89_51 or (k141_70_1 and k141_89_52). Rhea 17365, 17366; MetaNetX MNXR101680.
- 2 H+ [extracellular space] + Manganese [cytosol] -> 2 H+ [cytosol] + Manganese [extracellular space]. Mn2t, encoded by k141_91_23.
- H+ [extracellular space] + Manganese [extracellular space] -> H+ [cytosol] + Manganese [cytosol]. Manganese transport in via proton symport, encoded by k141_91_23. Rhea 29007, 29008; MetaNetX MNXR101681.
- ATP [cytosol] + H2O [cytosol] + Molybdate [extracellular space] -> ADP [cytosol] + H+ [cytosol] + Molybdate [cytosol] + Phosphate [cytosol]. Molybdate transport via ABC system (EC 3.6.3.29), encoded by k141_91_7 or (k141_22_32 and k141_91_8) or (k141_91_6 and k141_91_7) or (k141_91_7 and k141_91_8). Rhea 22020, 22021; MetaNetX MNXR101689.
- ATP [cytosol] + H2O [cytosol] + Molybdate [cytosol] -> ADP [cytosol] + H+ [cytosol] + Molybdate [extracellular space] + Phosphate [cytosol]. T06232b (EC 3.6.3.29), encoded by k141_91_7 and k141_91_8.
- ATP [cytosol] + H2O [cytosol] + Nickel [extracellular space] -> ADP [cytosol] + H+ [cytosol] + Nickel [cytosol] + Phosphate [cytosol]. Nickel transport via ABC system (EC 3.6.3.24), encoded by k141_91_70. Rhea 15557, 15558; MetaNetX MNXR101959.
- Nickel [cytosol] <-> Nickel [extracellular space]. Nickel transport in/out via permease(noH+), no gene assigned. Rhea 29831, 29832; MetaNetX MNXR101958.
- ATP [cytosol] + H2O [cytosol] + D-Ribose [extracellular space] -> ADP [cytosol] + H+ [cytosol] + Phosphate [cytosol] + D-Ribose [cytosol]. D-ribose transport via ABC system (EC 3.6.3.17), encoded by k141_22_8 or (k141_145_46 and k141_33_59) or (k141_22_8 and k141_22_9) or (k141_22_8 and k141_34_78) or (k141_34_100 and k141_34_99) or (k141_34_76 and k141_34_78) or (k141_22_13 and k141_22_8 and k141_34_78) or (k141_33_59 and k141_34_100 and k141_34_99). Rhea 29903, 29904; MetaNetX MNXR104034.
- ATP [cytosol] + H2O [cytosol] + D-Ribose [cytosol] -> ADP [cytosol] + H+ [cytosol] + Phosphate [cytosol] + D-Ribose [extracellular space]. D ribose transport out via ABC system, encoded by k141_22_8 and k141_22_9. Rhea 29903, 29904; MetaNetX MNXR104035.

Subsystem: Transport